Vitamin B6 metabolism - Burkholderia cenocepacia J2315
KEGG pathway bcj00750
Organism: Burkholderia cenocepacia J2315 (Prokaryotes > Bacteria > Betaproteobacteria > Burkholderia)
Projected from a reference pathway through KEGG orthologs, so not all of it need apply to this organism.
Class: Metabolism > Metabolism of cofactors and vitamins

Pyridoxal phosphate biosynthesis, erythrose-4P => pyridoxal-P (module M00124, partly present):
Step 1: D-Erythrose 4-phosphate <=> 4-Phospho-D-erythronate. Reaction R01825. No gene is listed for this step.
Step 2: 4-Phospho-D-erythronate <=> 2-Oxo-3-hydroxy-4-phosphobutanoate. Reaction R04210. No gene is listed for this step.
Step 3: 2-Oxo-3-hydroxy-4-phosphobutanoate <=> O-Phospho-4-hydroxy-L-threonine. O-Phospho-4-hydroxy-L-threonine + 2-Oxoglutarate <=> 2-Oxo-3-hydroxy-4-phosphobutanoate + L-Glutamate (R05085, EC 2.6.1.52). Catalysed by phosphoserine aminotransferase: serC (BCAL2955).
Step 4: O-Phospho-4-hydroxy-L-threonine => 2-Amino-3-oxo-4-phosphonooxybutyrate. O-Phospho-4-hydroxy-L-threonine + NAD+ <=> 2-Amino-3-oxo-4-phosphonooxybutyrate + NADH + H+ (R05681, EC 1.1.1.262). Catalysed by 4-hydroxythreonine-4-phosphate dehydrogenase: pdxA (BCAL0896), BCAM0106.
Step 5: 2-Amino-3-oxo-4-phosphonooxybutyrate => 3-Amino-2-oxopropyl phosphate. 2-Amino-3-oxo-4-phosphonooxybutyrate <=> 3-Amino-2-oxopropyl phosphate + CO2 (R07406, EC 1.1.1.262). Catalysed by 4-hydroxythreonine-4-phosphate dehydrogenase: pdxA, BCAM0106.
Step 6: 3-Amino-2-oxopropyl phosphate => Pyridoxine phosphate. 3-Amino-2-oxopropyl phosphate + 1-Deoxy-D-xylulose 5-phosphate <=> Pyridoxine phosphate + Orthophosphate + 2 H2O (R05838, EC 2.6.99.2). Catalysed by pyridoxine 5-phosphate synthase: pdxJ2 (BCAL1008), pdxJ1 (BCAL2862).
Step 7: Pyridoxine phosphate => Pyridoxal phosphate. Pyridoxine phosphate + Oxygen <=> Hydrogen peroxide + Pyridoxal phosphate (R00278, EC 1.4.3.5). Catalysed by pyridoxamine 5'-phosphate oxidase: pdxH (BCAL2782), BCAM0526.

Further reactions:
* O-Phospho-4-hydroxy-L-threonine => 4-Hydroxy-L-threonine. O-Phospho-4-hydroxy-L-threonine + H2O <=> 4-Hydroxy-L-threonine + Orthophosphate (R05086, EC 4.2.3.1). Catalysed by threonine synthase: thrC (BCAL1925).
* Pyridoxine <=> Pyridoxal. Pyridoxine + NADP+ <=> Pyridoxal + NADPH + H+ (R01708, EC 1.1.1.65). Catalysed by pyridoxine 4-dehydrogenase: BCAM0585.
* Pyridoxal => Pyridoxal phosphate. ATP + Pyridoxal <=> ADP + Pyridoxal phosphate (R00174, EC 2.7.1.35). Catalysed by pyridoxine kinase: pdxY (BCAL1047).
* Pyridoxal phosphate => Pyridoxal. Pyridoxal phosphate + H2O <=> Pyridoxal + Orthophosphate (R00173, EC 3.1.3.74). Catalysed by sugar-phosphatase / pyridoxal phosphatase: BCAL0120.
* Pyridoxine <=> Pyridoxal. Pyridoxine + Oxygen <=> Pyridoxal + Hydrogen peroxide (R01711, EC 1.4.3.5). Catalysed by pyridoxamine 5'-phosphate oxidase: pdxH, BCAM0526.
* Pyridoxine => Pyridoxine phosphate. ATP + Pyridoxine <=> ADP + Pyridoxine phosphate (R01909, EC 2.7.1.35). Catalysed by pyridoxine kinase: pdxY.
* Pyridoxine phosphate => Pyridoxine. Pyridoxine + Orthophosphate <=> Pyridoxine phosphate + H2O (R01911, EC 3.1.3.74). Catalysed by sugar-phosphatase / pyridoxal phosphatase: BCAL0120.
* Pyridoxamine phosphate => Pyridoxal phosphate. Pyridoxamine phosphate + H2O + Oxygen <=> Pyridoxal phosphate + Ammonia + Hydrogen peroxide (R00277, EC 1.4.3.5). Catalysed by pyridoxamine 5'-phosphate oxidase: pdxH, BCAM0526.
* Pyridoxamine <=> Pyridoxal. Pyridoxamine + H2O + Oxygen <=> Pyridoxal + Ammonia + Hydrogen peroxide (R01710, EC 1.4.3.5). Catalysed by pyridoxamine 5'-phosphate oxidase: pdxH, BCAM0526.
* Pyridoxamine => Pyridoxamine phosphate. ATP + Pyridoxamine <=> ADP + Pyridoxamine phosphate (R02493, EC 2.7.1.35). Catalysed by pyridoxine kinase: pdxY.

Compounds on the reference map, across all species:
Pyridoxal phosphate; L-Glutamine; D-Ribose 5-phosphate; D-Glyceraldehyde 3-phosphate; Succinate semialdehyde; Pyridoxal; Glycolaldehyde; D-Erythrose 4-phosphate; Pyridoxine; Pyridoxamine; Pyridoxine phosphate; Pyridoxamine phosphate; 4-Pyridoxate; 4-Pyridoxolactone; 2-(Acetamidomethylene)succinate; 3-Hydroxy-2-methylpyridine-5-carboxylate; 4-Phospho-D-erythronate; 2-(Hydroxymethyl)-4-oxobutanoate; 3-Hydroxy-2-methylpyridine-4,5-dicarboxylate; 2-(Hydroxymethyl)-3-(acetamidomethylene)succinate; 3-Hydroxy-4-hydroxymethyl-2-methylpyridine-5-carboxylate; 2-Methyl-3-hydroxy-5-formylpyridine-4-carboxylate; Isopyridoxal; 5-Pyridoxolactone; 2-Oxo-3-hydroxy-4-phosphobutanoate; O-Phospho-4-hydroxy-L-threonine; 4-Hydroxy-L-threonine; 2-Amino-3-oxo-4-phosphonooxybutyrate; 3-Amino-2-oxopropyl phosphate

Related pathways:
* Glycolysis / Gluconeogenesis; Pentose phosphate pathway; Glyoxylate and dicarboxylate metabolism; Butanoate metabolism; Thiamine metabolism
